726.440 (emmamglass/PATHGENN): Purine metabolism
Organism: Haemophilus haemolyticus
75 reactions and 66 genes.
The model file names no subsystems; reactions are grouped by the subsystem or pathway that their identifiers have in BiGG, VMH, KEGG or MetaCyc, so a group may be only a fragment of its pathway.
The model names genes by KEGG entries, such as kgy:EHF36_08190. These are probably homologs, not this organism's own genes.

1. Urate,Nadh:Oxygen Oxidoreductase (5-Hydroxyisourate Forming) (rxn16356_c), EC 1.14.13.113
   NADH + O2 + Urate + H+ => NAD + 5-Hydroxyisourate + H2O  (cytosol)
   Genes: kgy:EHF36_08190

2. Sulfate Adenylyltransferase (rxn33490_c), EC 2.7.7.4
   APS + PPi => Sulfate + ATP  (cytosol)
   Genes: gbm:Gbem_1629 or hhl:Halha_2370 or sno:Snov_3279 or ksc:CD178_02331 or rpe:RPE_1761 or vta:A2771 or nio:NITINOP_1277

3. XTP pyrophosphohydrolase (rxn01962_c), EC 3.6.1.-, 3.6.1.19, 3.6.1.66
   XTP + H2O => XMP + PPi + 2 H+  (cytosol)
   Genes: cst:CLOST_0588 or hhz:NCTC10839_00211 or hpr:PARA_03100

4. Xanthosine 5'-Phosphate Phosphohydrolase (rxn33762_c), EC 3.1.3.5
   H2O + XMP => Phosphate + Xanthosine  (cytosol)
   Genes: vig:BKP57_13970 or hay:C3V42_06475 or bana:BARAN1_0251 or hiw:NTHI477_00146 or hay:C3V42_04485

5. Gmp Synthetase (rxn27919_c), EC 6.3.4.1, 6.3.5.2
   ATP + NH3 + XMP => PPi + AMP + 3 H+ + GMP  (cytosol)
   Genes: hay:C3V42_02680

6. 5'-AMP nucleotidase (rxn30908_c), EC 3.1.3.5
   H2O + GMP <=> Phosphate + Guanosine  (cytosol)
   Genes: vig:BKP57_13970 or hay:C3V42_06475 or bana:BARAN1_0251 or hiw:NTHI477_00146 or hay:C3V42_04485

7. Guanylate Kinase (rxn32176_c), EC 2.7.4.8
   ATP + H+ + GMP <=> ADP + GDP  (cytosol)
   Genes: hhz:NCTC10839_01154

8. GMP synthase (rxn38134_c), EC 6.3.5.2
   H2O + ATP + L-Glutamine + XMP => PPi + AMP + L-Glutamate + 3 H+ + GMP  (cytosol)
   Genes: hay:C3V42_02680

9. IMP dehydrogenase (rxn27944_c), EC 1.1.1.205
   H2O + NAD + IMP <=> NADH + H+ + XMP  (cytosol)
   Genes: hhz:NCTC10839_00098 or mka:MK1600

10. GTP diphosphohydrolase (diphosphate-forming) (rxn33568_c), EC 3.6.1.19, 3.6.1.8
   GTP + H2O => GMP + PPi + 2 H+  (cytosol)
   Genes: cst:CLOST_0588 or hhz:NCTC10839_00211 or hit:NTHI0591 or hpr:PARA_03100

11. 5-carboxyamino-1-(5-phospho-D-ribosyl)imidazole carboxymutase (rxn05115_c), EC 5.4.99.18
   5'-Phosphoribosyl-4-carboxy-5-aminoimidazole => 5-phosphoribosyl-5-carboxyaminoimidazole + H+  (cytosol)
   Genes: hpr:PARA_16670

12. Deoxyguanosine:orthophosphate ribosyltransferase (rxn01446_c), EC 2.4.2.1, 2.4.2.4
   Guanine + deoxyribose-1-phosphate => Deoxyguanosine + Phosphate  (cytosol)
   Genes: hhz:NCTC10839_00627

13. dGTP triphosphohydrolase (rxn01352_c), EC 3.1.5.1
   H2O + dGTP <=> Triphosphate + Deoxyguanosine + H+  (cytosol)
   Genes: hiz:R2866_0881

14. Deoxyinosine:orthophosphate ribosyltransferase (rxn01985_c), EC 2.4.2.1, 2.4.2.4
   HYXN + deoxyribose-1-phosphate => Deoxyinosine + Phosphate  (cytosol)
   Genes: hhz:NCTC10839_00627

15. Hypoxanthine Phosphoribosyltransferase (rxn32969_c), EC 2.4.2.8
   PRPP + HYXN => PPi + H+ + IMP  (cytosol)
   Genes: hiu:HIB_13100

16. ADENYLOSUCCINATE-SYNTHASE-RXN (rxn27686_c), EC 6.3.4.4
   GTP + L-Aspartate + IMP => GDP + Adenylosuccinate + Phosphate + 2 H+  (cytosol)
   Genes: hit:NTHI1407

17. 6-N-(1,2-dicarboxyethyl)AMP AMP-lyase (rxn27708_c), EC 4.3.2.2
   Adenylosuccinate <=> AMP + Fumarate  (cytosol)
   Genes: psts:E05_36400 or hiu:HIB_07680

18. 6-N-(1,2-Dicarboxyethyl)Amp Amp-Lyase (rxn35698_c), EC 4.3.2.2
   SAICAR <=> AICAR + Fumarate  (cytosol)
   Genes: psts:E05_36400 or hiu:HIB_07680

19. 10-Formyltetrahydrofolate:5'-phosphoribosyl-5-amino-4- (rxn27692_c), EC 2.1.2.3
   10-Formyltetrahydrofolate + AICAR <=> FAICAR + Tetrahydrofolate  (cytosol)
   Genes: hpit:NCTC13334_00066

20. Phosphoribosylglycinamide Formyltransferase (rxn32750_c), EC 2.1.2.2
   10-Formyltetrahydrofolate + GAR <=> H+ + Tetrahydrofolate + N-Formyl-GAR  (cytosol)
   Genes: hhz:NCTC10839_00369

21. Phosphoribosylformylglycinamidine Synthase (rxn32174_c), EC 6.3.5.3
   H2O + ATP + L-Glutamine + N-Formyl-GAR => 5'-Phosphoribosylformylglycinamidine + ADP + Phosphate + L-Glutamate + H+  (cytosol)
   Genes: hay:C3V42_04140

22. Phosphoribosylformylglycinamidine Cyclo-Ligase (rxn32851_c), EC 6.3.3.1
   ATP + 5'-Phosphoribosylformylglycinamidine <=> ADP + Phosphate + H+ + AIR  (cytosol)
   Genes: hhz:NCTC10839_00071

23. 5-Amino-1-(5-Phospho-D-Ribosyl)Imidazole:Carbon-Dioxide Ligase (Adp-Forming) (rxn05114_c), EC 6.3.4.18
   AIR + ATP + H2CO3 => 5-phosphoribosyl-5-carboxyaminoimidazole + ADP + Phosphate + 2 H+  (cytosol)
   Genes: hpr:PARA_16680

24. IMP 1,2-hydrolase (decyclizing) (rxn30710_c), EC 2.1.2.3, 3.5.4.10
   FAICAR => H2O + IMP  (cytosol)
   Genes: hpit:NCTC13334_00066

25. 5'-AMP nucleotidase (rxn30907_c), EC 3.1.3.5, 3.1.3.99
   H2O + IMP <=> Phosphate + Inosine  (cytosol)
   Genes: vig:BKP57_13970 or hay:C3V42_06475 or bana:BARAN1_0251 or hiw:NTHI477_00146 or hay:C3V42_04485

26. Diphosphate 5-Phospho-Alpha-D-Ribosyltransferase (rxn32386_c), EC 2.4.2.22, 2.4.2.7, 2.4.2.8
   PRPP + Guanine => PPi + H+ + GMP  (cytosol)
   Genes: hiu:HIB_13100 or syf:Synpcc7942_2454 or hin:HI1230 or hit:NTHI0814

27. Xmp:Pyrophosphate Phosphoribosyltransferase (rxn33365_c), EC 2.4.2.22, 2.4.2.8
   PRPP + XAN => PPi + H+ + XMP  (cytosol)
   Genes: hiu:HIB_13100 or hit:NTHI0814

28. 3.6.4.9-RXN (rxn38233_c), EC 3.6.1.15, 3.6.1.3, 3.6.1.5
   H2O + ATP => ADP + Phosphate + H+  (cytosol)
   Genes: vqi:CCZ37_06415 or cad:Curi_c01370 or gms:SOIL9_02260 or gps:C427_1952 or hit:NTHI0591 or hay:C3V42_02440 or rub:GBA63_18945

29. APS:ATP adenylyltransferase (rxn35431_c), EC 2.7.7.53
   ATP + APS => AppppA + Sulfate + H+  (cytosol)
   Genes: tgy:X802_03420

30. Bis(5'-Nucleosyl)-Tetraphosphatase (Symmetrical) (rxn35438_c), EC 3.6.1.41
   H2O + AppppA <=> 2 ADP  (cytosol)
   Genes: hpr:PARA_09350

31. ADP:ATP adenylyltransferase (rxn35428_c), EC 2.7.7.53
   ATP + ADP => Phosphate + H+ + AppppA  (cytosol)
   Genes: tgy:X802_03420

32. 2',3'-Cyclic GMP 3'-nucleotidohydrolase (rxn19339_c), EC 3.1.4.16
   2',3'-Cyclic GMP + H2O <=> Gp + H+  (cytosol)
   Genes: vig:BKP57_13970 or hay:C3V42_04270

33. 3'-nucleotidase (GMP) (rxn17765_c), EC 3.1.3.6
   H2O + Gp => Phosphate + Guanosine  (cytosol)
   Genes: vig:BKP57_13970 or hay:C3V42_04270

34. 2',3'-Cyclic AMP 3'-nucleotidohydrolase (rxn19338_c), EC 3.1.4.16
   2',3'-Cyclic AMP + H2O <=> 3'-AMP + H+  (cytosol)
   Genes: vig:BKP57_13970 or hay:C3V42_04270

35. 3'-Adenosine monophosphate phosphohydrolase (rxn17763_c), EC 3.1.3.6
   H2O + 3'-AMP => Phosphate + Adenosine  (cytosol)
   Genes: vig:BKP57_13970 or hay:C3V42_04270

36. Purine Nucleoside Phosphorylase (rxn30188_c), EC 2.4.2.1
   Adenosine + Phosphate <=> Adenine + Ribose 1-phosphate  (cytosol)
   Genes: hhz:NCTC10839_00627

37. Deoxyadenosine:orthophosphate ribosyltransferase (rxn01859_c), EC 2.4.2.1
   Adenine + deoxyribose-1-phosphate => Deoxyadenosine + Phosphate  (cytosol)
   Genes: hhz:NCTC10839_00627

38. ADENPRIBOSYLTRAN-RXN (rxn38024_c), EC 2.4.2.7, 2.4.2.8
   PRPP + Adenine => PPi + AMP + H+  (cytosol)
   Genes: hiu:HIB_13100 or syf:Synpcc7942_2454 or hin:HI1230

39. Inosine:Phosphate Alpha-D-Ribosyltransferase (rxn01358_c), EC 2.4.2.1, 2.4.2.15
   HYXN + Ribose 1-phosphate => Inosine + Phosphate  (cytosol)
   Genes: hhz:NCTC10839_00627

40. Xanthosine:Orthophosphate Ribosyltransferase (rxn33382_c), EC 2.4.2.-, 2.4.2.1
   XAN + Ribose 1-phosphate => Xanthosine + Phosphate  (cytosol)
   Genes: hhz:NCTC10839_00627

41. Purine Nucleoside Phosphorylase (rxn30189_c), EC 2.4.2.1, 2.4.2.15
   Guanine + Ribose 1-phosphate => Guanosine + Phosphate  (cytosol)
   Genes: hhz:NCTC10839_00627

42. 5'-Nucleotidase (rxn31973_c), EC 3.1.3.5
   H2O + AMP => Phosphate + Adenosine  (cytosol)
   Genes: vig:BKP57_13970 or hay:C3V42_06475 or bana:BARAN1_0251 or hiw:NTHI477_00146 or hay:C3V42_04485

43. 2'-Deoxyadenosine 5'-monophosphate phosphohydrolase (rxn33474_c), EC 3.1.3.5
   dAMP + H2O => Phosphate + Deoxyadenosine  (cytosol)
   Genes: vig:BKP57_13970 or hay:C3V42_06475 or bana:BARAN1_0251 or hiw:NTHI477_00146 or hay:C3V42_04485

44. Adenylylsulfate Kinase (rxn27688_c), EC 2.7.1.25
   ATP + APS <=> ADP + 3-phosphoadenylylsulfate + H+  (cytosol)
   Genes: hhl:Halha_2370 or sno:Snov_3279 or ksc:CD178_02331 or rpe:RPE_1761 or nio:NITINOP_1277

45. Glutamine Ribosylpyrophosphate 5-Phosphate Amidotransferase (rxn28100_c), EC 2.4.2.14
   H2O + L-Glutamine + PRPP => 5-Phosphoribosylamine + PPi + L-Glutamate + H+  (cytosol)
   Genes: hay:C3V42_01300 or tsa:AciPR4_3811

46. Phosphoribosylglycinamide Synthetase (rxn27916_c), EC 6.3.4.13
   ATP + Glycine + 5-Phosphoribosylamine => GAR + ADP + Phosphate + H+  (cytosol)
   Genes: hhz:NCTC10839_00893

47. Atp:Damp Phosphotransferase (rxn32473_c), EC 2.7.4.11, 2.7.4.3
   ATP + H+ + dAMP <=> ADP + dADP  (cytosol)
   Genes: hic:NTHIC486_00636

48. 2'-Deoxyadenosine 5'-diphosphate:oxidized-thioredoxin (rxn30428_c), EC 1.17.4.1
   ADP + trdrd <=> H2O + dADP + trdox  (cytosol)
   Genes: hay:C3V42_00940 or hay:C3V42_00935

49. dATP:pyruvate 2-O-phosphotransferase (rxn35439_c), EC 2.7.1.40
   Phosphoenolpyruvate + H+ + dADP <=> Pyruvate + dATP  (cytosol)
   Genes: hay:C3V42_00840

50. GTP:pyruvate 2-O-phosphotransferase (rxn35442_c), EC 2.7.1.40
   GDP + Phosphoenolpyruvate + H+ <=> Pyruvate + GTP  (cytosol)
   Genes: hay:C3V42_00840

51. dATP:pyruvate O2-phosphotransferase (rxn35430_c), EC 2.7.1.40
   Phosphoenolpyruvate + H+ + dGDP <=> Pyruvate + dGTP  (cytosol)
   Genes: hay:C3V42_00840

52. 2'-Deoxyguanosine 5'-triphosphate diphosphohydrolase (rxn32974_c), EC 3.6.1.-, 3.6.1.19
   dGTP + H2O => dGMP + PPi + 2 H+  (cytosol)
   Genes: cst:CLOST_0588 or hhz:NCTC10839_00211 or hpr:PARA_03100

53. 2'-Deoxyguanosine 5'-monophosphate phosphohydrolase (rxn32378_c), EC 3.1.3.5
   H2O + dGMP => Phosphate + Deoxyguanosine  (cytosol)
   Genes: vig:BKP57_13970 or hay:C3V42_06475 or bana:BARAN1_0251 or hiw:NTHI477_00146 or hay:C3V42_04485

54. Dgmp Phosphotransferase (rxn32939_c), EC 2.7.4.12, 2.7.4.8
   ATP + H+ + dGMP <=> ADP + dGDP  (cytosol)
   Genes: hhz:NCTC10839_01154

55. 2'-Deoxyguanosine 5'-diphosphate:oxidized-thioredoxin (rxn30429_c), EC 1.17.4.1
   GDP + trdrd <=> H2O + dGDP + trdox  (cytosol)
   Genes: hay:C3V42_00940 or hay:C3V42_00935

56. Dgdp Phosphotransferase (rxn33383_c), EC 2.7.4.6
   ATP + dGDP <=> ADP + dGTP  (cytosol)
   Genes: hil:HICON_05260

57. Dadp Phosphotransferase (rxn31847_c), EC 2.7.4.6
   ATP + dADP <=> ADP + dATP  (cytosol)
   Genes: hil:HICON_05260

58. Adenylokinase (rxn27685_c), EC 2.7.4.3
   ATP + AMP + H+ <=> 2 ADP  (cytosol)
   Genes: hic:NTHIC486_00636

59. Gtp Diphosphokinase (rxn33193_c), EC 2.7.6.5
   ATP + GTP <=> AMP + 2 H+ + Guanosine 5'-triphosphate,3'-diphosphate  (cytosol)
   Genes: hay:C3V42_07535 or hay:C3V42_01995

60. Guanosine-5'-Triphosphate,3'-Diphosphate Pyrophosphatase (rxn33412_c), EC 3.6.1.11, 3.6.1.40
   Guanosine 5'-triphosphate,3'-diphosphate + H2O => Guanosine 3',5'-bis(diphosphate) + Phosphate + H+  (cytosol)
   Genes: hhz:NCTC10839_00529 or tav:G4V39_10830 or cthi:THC_1650

61. Guanosine-3',5'-bis(diphosphate) 3'-pyrophosphohydrolase (rxn33062_c), EC 3.1.7.2
   H2O + Guanosine 3',5'-bis(diphosphate) => PPi + GDP  (cytosol)
   Genes: hay:C3V42_07535

62. ATP:carbamate phosphotransferase (rxn37674_c), EC 2.7.2.2
   ADP + 2 H+ + Carbamoylphosphate => ATP + CO2 + NH3  (cytosol)
   Genes: hhz:NCTC10839_00454

63. Adenylate Cyclase, Nucleus (rxn35429_c), EC 4.6.1.1
   ATP => PPi + H+ + cAMP  (cytosol)
   Genes: lfs:HFV01_24045 or hhz:NCTC10839_00423 or oni:Osc7112_5017

64. Adenosine 3',5'-Phosphate 5'-Nucleotidohydrolase, Nucleus (rxn35432_c), EC 3.1.4.17, 3.1.4.53
   cAMP + H2O => AMP + H+  (cytosol)
   Genes: hhz:NCTC10839_00078

65. Guanylate Cyclase, Nucleus (rxn35443_c), EC 4.6.1.1, 4.6.1.2
   GTP => cGMP + PPi + H+  (cytosol)
   Genes: lfs:HFV01_24045 or hhz:NCTC10839_00423 or oni:Osc7112_5017

66. Adp-Ribose Pyrophosphatase (rxn28560_c), EC 3.6.1.-, 3.6.1.13, 3.6.1.21
   ADPribose + H2O => AMP + 2 H+ + ribose-5-phosphate  (cytosol)
   Genes: hhz:NCTC10839_00079 or hhz:NCTC10839_00391

67. ATP Pyrophosphatase (rxn33891_c), EC 3.6.1.8
   H2O + ATP => PPi + AMP + 2 H+  (cytosol)
   Genes: hit:NTHI0591

68. Phosphoribosylaminoimidazole-Succinocarboxamide Synthetase (rxn37546_c), EC 6.3.2.6
   ATP + L-Aspartate + 5'-Phosphoribosyl-4-carboxy-5-aminoimidazole => ADP + Phosphate + 2 H+ + SAICAR  (cytosol)
   Genes: hay:C3V42_07625

69. 1-(5'-Phosphoribosyl)-5-Amino-4-Imidazolecarboxamide:Pyrophosphate Phosphoribosyltransferase (rxn03039_c), EC 2.4.2.7
   5-Amino-4-imidazolecarboxyamide + PRPP => AICAR + PPi + H+  (cytosol)
   Genes: syf:Synpcc7942_2454 or hin:HI1230

70. ATP:IDP phosphotransferase (rxn33573_c), EC 2.7.4.6
   ATP + IDP <=> ADP + ITP  (cytosol)
   Genes: hil:HICON_05260

71. Inosine 5'-triphosphate pyrophosphohydrolase (rxn32148_c), EC 3.6.1.-, 3.6.1.19, 3.6.1.8
   ITP + H2O => IMP + PPi + 2 H+  (cytosol)
   Genes: cst:CLOST_0588 or hhz:NCTC10839_00211 or hit:NTHI0591 or hpr:PARA_03100

72. ATP:ADP phosphatransferase (rxn14393_c)
   =>
   Genes: hil:HICON_05260 Closed in the default model.

73. Gdp Phosphotransferase (rxn33024_c), EC 2.7.4.6
   ATP + GDP <=> ADP + GTP  (cytosol)
   Genes: hil:HICON_05260

74. Atp:Didp Phosphotransferase (rxn02517_c), EC 2.7.4.6
   dIDP + ATP <=> dITP + ADP  (cytosol)
   Genes: hil:HICON_05260

75. 2'-Deoxyinosine-5'-triphosphate pyrophosphohydrolase (rxn02518_c), EC 3.6.1.-, 3.6.1.19
   dITP + H2O => dIMP + PPi + 2 H+  (cytosol)
   Genes: cst:CLOST_0588 or hhz:NCTC10839_00211 or hpr:PARA_03100